One subsystem of Staphylococcus aureus subsp. aureus JH9 SEED model (ModelSEED/ProjectNotebooks), a genome-scale metabolic model of Staphylococcus aureus subsp. aureus JH9: 8 reactions and 5 genes.

1. Hexanoyl-CoA:acetyl-CoA C-acyltransferase, EC 2.3.1.16
   Acetyl-CoA + Hexanoyl-CoA ⇌ CoA + 3-Oxooctanoyl-CoA  (cytosol)
   Genes: (peg.1066) or (peg.2195) or (peg.2513)

2. Lauroyl-CoA:acetyl-CoA C-acyltransferase, EC 2.3.1.16
   Acetyl-CoA + Lauroyl-CoA ⇌ CoA + 3-Oxotetradecanoyl-CoA  (cytosol)
   Genes: (peg.1066) or (peg.2195) or (peg.2513)

3. Palmitate:CoA ligase (AMP-forming), EC 6.2.1.3
   ATP + CoA + H+ + Palmitate → PPi + AMP + Palmitoyl-CoA  (cytosol)
   Genes: (peg.2514) or (peg.1063)

4. myristoyl-CoA:acetylCoA C-myristoyltransferase, EC 2.3.1.16
   Acetyl-CoA + Myristoyl-CoA ⇌ CoA + 3-Oxopalmitoyl-CoA  (cytosol)
   Genes: (peg.1066) or (peg.2195) or (peg.2513)

5. Acetyl-CoA:acetyl-CoA C-acetyltransferase, EC 2.3.1.9
   Acetyl-CoA + Butyryl-CoA ⇌ CoA + 3-Oxohexanoyl-CoA  (cytosol)
   Genes: (peg.1066) or (peg.2195) or (peg.2513)

6. Decanoyl-CoA:acetyl-CoA C-acyltransferase, EC 2.3.1.16
   Acetyl-CoA + Decanoyl-CoA ⇌ CoA + 3-Oxododecanoyl-CoA  (cytosol)
   Genes: (peg.1066) or (peg.2195) or (peg.2513)

7. Acetyl-CoA:acetyl-CoA C-acetyltransferase, EC 2.3.1.9
   2 Acetyl-CoA ⇌ CoA + Acetoacetyl-CoA  (cytosol)
   Genes: (peg.1066) or (peg.2195) or (peg.2513)

8. Octanoyl-CoA:acetyl-CoA C-acyltransferase, EC 2.3.1.16
   Acetyl-CoA + Octanoyl-CoA ⇌ CoA + 3-Oxodecanoyl-CoA  (cytosol)
   Genes: (peg.1066) or (peg.2195) or (peg.2513)

Genes: peg.1066, peg.2195, peg.2513, peg.2514, peg.1063

Subsystem: n-Phenylalkanoic acid degradation